One subsystem of Path2Models BMID000000142236, a genome-scale metabolic model of Listeria monocytogenes serotype 7 str. SLCC2482: 1 reaction and 1 gene.
The model assigns no subsystems; reactions are grouped by the KEGG pathway of their KEGG reaction, so a group may be only a fragment of its pathway. Arrows are two-way because the pipeline did not curate directions.

1. delta2-isopentenyl-diphosphate:tRNA isopentenyltransferase, EC 2.5.1.75, 2.5.1.8
   Dimethylallyl diphosphate + polynucleotide <-> diphosphate(3-) + tRNA containing 6-isopentenyladenosine  (intracellular)
   Genes: LMOSLCC2482_1345

Subsystem: Zeatin biosynthesis